Path2Models BMID000000141070: Reactions with no subsystem (part 4 of 4)
Organism: Sebaldella termitidis (strain ATCC 33386 / NCTC 11300)
541 reactions and 444 genes.

reaction | equation | compartment | EC | gene rule | PMID
MNXR22480_i | H2O + a long-linear glucan ⇌ a short glucan | intracellular | 3.2.1.1 | MetaCyc_GHLD_1388_MONOMER or MetaCyc_GHLD_1533_MONOMER or MetaCyc_GHLD_2825_MONOMER or MetaCyc_GHLD_3076_MONOMER or MetaCyc_GHLD_3278_MONOMER or MetaCyc_GHLD_3845_MONOMER or MetaCyc_GHLD_4183_MONOMER | -
MNXR37629_i | a long-linear glucan + phosphate ⇌ a long-linear glucan + alpha-D-glucose 1-phosphate(2-) | intracellular | 2.4.1.1 | MetaCyc_GHLD_1993_MONOMER | -
MNXR37560_i | a linear malto-oligosaccharide + phosphate ⇌ a linear malto-oligosaccharide + alpha-D-glucose 1-phosphate(2-) | intracellular | 2.4.1.1 | MetaCyc_GHLD_1993_MONOMER | -
MNXR37313_i | beta-D-glucose 1-phosphate(2-) ⇌ alpha-D-glucose 1-phosphate(2-) | intracellular | - | - | -
MNXR57496_i | H(+) + ascorbate + L-dehydroascorbate ⇌ 2 Ascorbate radical | intracellular | 1.11.1.11 | - | -
MNXR56782_i | 2 H2O + 2 Ascorbate radical ⇌ 2 H(+) + 2 ascorbate + hydrogen peroxide | intracellular | 1.11.1.11 | - | -
MNXR22154_i | H(+) + 2 ascorbate + hydrogen peroxide ⇌ ascorbate + 2 H2O + L-dehydroascorbate | intracellular | 1.11.1.11 | - | -
MNXR22392_i | H(+) + H2O + L-dehydroascorbate ⇌ dehydroascorbate (bicyclic form) | intracellular | - | - | -
MNXR22391_i | H(+) + 2,3-diketogulonate ⇌ dehydroascorbate (bicyclic form) | intracellular | - | - | -
MNXR22393_i | 3 H(+) + L-threonate + oxalate(2-) ⇌ hydrogen peroxide + dehydroascorbate (bicyclic form) | intracellular | - | - | -
MNXR22397_i | 3 H(+) + cyclic-2,3-O-oxalyl-L-threonate ⇌ dehydroascorbate (bicyclic form) | intracellular | - | - | -
MNXR30608_i: citrate hydroxymutase | isocitrate(3-) ⇌ citrate | intracellular | 4.2.1.3 | Sterm_2153 | -
MNXR6217_i: 3-isopropylmalate dehydratase | (2S)-2-isopropylmalate(2-) ⇌ (2R,3S)-3-isopropylmalate(2-) | intracellular | 4.2.1.33 | Sterm_0110 or Sterm_0113 or MetaCyc_GHLD_113_MONOMER | -
MNXR2316_i | (6R)-5,10-methenyltetrahydrofolate + ADP + phosphate ⇌ (6S)-5-formyltetrahydrofolate(2-) + ATP | intracellular | 6.3.3.2 | MetaCyc_GHLD_718_MONOMER | -
MNXR20373_i | H(+) + alpha-D-galactose 1-phosphate(2-) + ADP ⇌ ATP + alpha-D-galactose | intracellular | 2.7.1.6 | MetaCyc_GHLD_585_MONOMER | -
MNXR8754_i | beta-D-galactose ⇌ alpha-D-galactose | intracellular | 5.1.3.3, 5.1.3.- | MetaCyc_GHLD_773_MONOMER or MetaCyc_GHLD_584_MONOMER | -
MNXR24324_i | AMP + RNase II substrate with no poly-A tail ⇌ RNase II poly-A substrate mRNA | intracellular | 3.1.13.1 | MetaCyc_GHLD_780_MONOMER | -
MNXR22116_i | H2O + XXLG xyloglucan oligosaccharide ⇌ beta-D-galactose + XXXG xyloglucan oligosaccharide | intracellular | 3.2.1.23 | MetaCyc_GHLD_722_MONOMER | -
MNXR61701_i | H2O + a beta-D-galactoside ⇌ beta-D-galactose + a non galactosylated galactose acceptor | intracellular | 3.2.1.23 | MetaCyc_GHLD_722_MONOMER | -
MNXR61892_i | H2O + alpha-lactose ⇌ beta-D-glucose + beta-D-galactose | intracellular | 3.2.1.108, 3.2.1.23 | MetaCyc_GHLD_722_MONOMER | -
MNXR59713_i: 3-Ketolactose galactohydrolase | H2O + 3'-ketolactose ⇌ beta-D-glucose + 3-keto-beta-D-galactose | intracellular | 3.2.1.23 | MetaCyc_GHLD_722_MONOMER | -
MNXR63103_i | H2O + linustatin ⇌ beta-D-glucose + linamarin | intracellular | 3.2.1.21 | MetaCyc_GHLD_3023_MONOMER or MetaCyc_GHLD_3146_MONOMER or MetaCyc_GHLD_3230_MONOMER or MetaCyc_GHLD_3376_MONOMER | -
MNXR63102_i | H2O + (R)-4-hydroxymandelonitrile beta-D-glucoside ⇌ beta-D-glucose + hydrogen cyanide + 4-hydroxybenzaldehyde | intracellular | 3.2.1.21 | MetaCyc_GHLD_3023_MONOMER or MetaCyc_GHLD_3146_MONOMER or MetaCyc_GHLD_3230_MONOMER or MetaCyc_GHLD_3376_MONOMER | -
MNXR10073_i: cellobiose glucohydrolase | 2 beta-D-glucose ⇌ beta-cellobiose + H2O | intracellular | 3.2.1.108, 3.2.1.21, 3.2.1.74 | MetaCyc_GHLD_3023_MONOMER or MetaCyc_GHLD_3146_MONOMER or MetaCyc_GHLD_3230_MONOMER or MetaCyc_GHLD_3376_MONOMER | -
MNXR49061_i | beta-D-glucose + a non glucosylated glucose acceptor ⇌ beta-D-glucoside + H2O | intracellular | 3.2.1.21 | MetaCyc_GHLD_3023_MONOMER or MetaCyc_GHLD_3146_MONOMER or MetaCyc_GHLD_3230_MONOMER or MetaCyc_GHLD_3376_MONOMER | -
MNXR23025_i | H2O + cis-beta-D-glucosyl-2-hydroxycinnamate ⇌ beta-D-glucose + cis-2-coumarate | intracellular | 3.2.1.21 | MetaCyc_GHLD_3023_MONOMER or MetaCyc_GHLD_3146_MONOMER or MetaCyc_GHLD_3230_MONOMER or MetaCyc_GHLD_3376_MONOMER | -
MNXR63104_i | H2O + neolinustatin ⇌ beta-D-glucose + lotaustralin | intracellular | 3.2.1.21 | MetaCyc_GHLD_3023_MONOMER or MetaCyc_GHLD_3146_MONOMER or MetaCyc_GHLD_3230_MONOMER or MetaCyc_GHLD_3376_MONOMER | -
MNXR20531_i | H2O + maltose 6'-phosphate(2-) ⇌ beta-D-glucose + beta-D-glucose 6-phosphate(2-) | intracellular | 3.2.1.122 | MetaCyc_GHLD_3092_MONOMER or MetaCyc_GHLD_3354_MONOMER | -
MNXR19759_i | beta-D-fructofuranose + beta-D-glucose 6-phosphate(2-) ⇌ sucrose 6(F)-phosphate(2-) + H2O | intracellular | 3.2.1.26 | MetaCyc_GHLD_3694_MONOMER | -
MNXR22118_i | 2 H2O + XLLG xyloglucan oligosaccharide ⇌ 2 beta-D-galactose + XXXG xyloglucan oligosaccharide | intracellular | 3.2.1.23 | MetaCyc_GHLD_722_MONOMER | -
MNXR22117_i | H2O + XLXG xyloglucan oligosaccharide ⇌ beta-D-galactose + XXXG xyloglucan oligosaccharide | intracellular | 3.2.1.23 | MetaCyc_GHLD_722_MONOMER | -
MNXR2850_i | D-galacturonate ⇌ D-tagaturonate | intracellular | 5.3.1.12 | MetaCyc_GHLD_700_MONOMER | -
MNXR22021_i | H2O + salicyl-6-hydroxy-2-cyclohexene-on-oyl ⇌ H(+) + salicyl alcohol + 6-hydroxy-2-cyclohexen-one-carboxylate | intracellular | 3.1.1.1 | MetaCyc_GHLD_359_MONOMER | -
MNXR22022_i | H2O + benzyl-6-hydroxy-2-cyclohexene-on-oyl ⇌ H(+) + benzyl alcohol + 6-hydroxy-2-cyclohexen-one-carboxylate | intracellular | 3.1.1.1 | MetaCyc_GHLD_359_MONOMER | -
MNXR22237_i | H2O + an all-trans-retinyl ester ⇌ oleate + all-trans-retinol | intracellular | 3.1.1.1 | MetaCyc_GHLD_359_MONOMER | -
MNXR24216_i | 3-methyladenine + a DNA containing a purinic site ⇌ a DNA with alkylated adenine + H2O | intracellular | 3.2.2.20 | MetaCyc_GHLD_2301_MONOMER | -
MNXR62209_i | H2O + methyl (-)-jasmonate ⇌ H(+) + methanol + jasmonate | intracellular | 3.1.1.1 | MetaCyc_GHLD_359_MONOMER | -
MNXR21002_i | H(+) + methanol + indole-3-acetate ⇌ methyl indole-3-acetate + H2O | intracellular | 3.1.1.1 | MetaCyc_GHLD_359_MONOMER | -
MNXR24752_i | H(+) + methanol + salicylate ⇌ methyl salicylate + H2O | intracellular | 3.1.1.1 | MetaCyc_GHLD_359_MONOMER | -
MNXR19648_i | an AP(apurinic or apyrimidinic) site created by glycosylic bond cleavage ⇌ AP site removed from DNA | intracellular | 3.1.21.2 | MetaCyc_GHLD_2214_MONOMER | -
MNXR61980_i | CoA + O-succinyl-L-homoserinate(1-) ⇌ L-homoserine zwitterion + succinyl-CoA | intracellular | 2.3.1.46 | MetaCyc_GHLD_2181_MONOMER | -
MNXR62354_i | H(+) + N-acetylmuramoyl-L-alanyl-D-glutamyl-L-lysyl-D-alanine-diphosphoundecaprenyl-N-acetylglucosamine + UDP ⇌ N-acetylmuramoyl-L-alanyl-γ-D-glutamyl-L-lysyl- D-alanyl-diphosphoundecaprenol + UDP-N-acetyl-alpha-D-glucosamine(2-) | intracellular | 2.4.1.227 | MetaCyc_GHLD_166_MONOMER | -
MNXR37391_i | ditrans,octacis-undecaprenyl phosphate + UDP-N-acetylmuramoyl-L-alanyl-γ-D-glutamyl-L-lysyl-D-alanine ⇌ N-acetylmuramoyl-L-alanyl-γ-D-glutamyl-L-lysyl- D-alanyl-diphosphoundecaprenol + UMP(2-) | intracellular | 2.7.8.13 | MetaCyc_GHLD_163_MONOMER | -
MNXR36198_i | UDP-N-acetylmuramoyl-L-alanyl-gamma-D-glutamyl-L-lysyl-D-alanyl-D-alanine(3-) + ditrans,octacis-undecaprenyl phosphate ⇌ undecaprenyldiphosphonato-N-acetylmuramoyl-L-alanyl-D-gamma-glutamyl-L-lysyl-D-alanyl-D-alanine + UMP(2-) | intracellular | 2.7.8.13 | MetaCyc_GHLD_163_MONOMER | -
MNXR62269_i | UDP-N-acetylmuramoyl-L-alanyl-D-glutamyl-6-carboxy-L-lysyl-D-alanyl-D-alanine + trans,octacis-decaprenyl phosphate ⇌ N-acetylmuramoyl-pentapeptide-diphospho-decaprenol + UMP(2-) | intracellular | 2.7.8.- | MetaCyc_GHLD_163_MONOMER | -
MNXR62270_i | H(+) + N-acetylglucosamine--N-acetylmuramyl-(pentapeptide) pyrophosphoryl-decaprenol + UDP ⇌ N-acetylmuramoyl-pentapeptide-diphospho-decaprenol + UDP-N-acetyl-alpha-D-glucosamine(2-) | intracellular | 2.4.1.227 | MetaCyc_GHLD_166_MONOMER | -
RXN-14025 | UMP(2-) + H2O ⇌ uridine + phosphate | intracellular | - | MetaCyc_GHLD_355_MONOMER or MetaCyc_GHLD_3411_MONOMER | -
MNXR22478_i | starch + H2O ⇌ a large-branched glucan | intracellular | 3.2.1.1 | MetaCyc_GHLD_1388_MONOMER or MetaCyc_GHLD_1533_MONOMER or MetaCyc_GHLD_2825_MONOMER or MetaCyc_GHLD_3076_MONOMER or MetaCyc_GHLD_3278_MONOMER or MetaCyc_GHLD_3845_MONOMER or MetaCyc_GHLD_4183_MONOMER | -
MNXR56795_i | H(+) + 3D-3,5/4-trihydroxycyclohexane-1,2-dione + H2O ⇌ 2D-2,3,5/4,6-pentahydroxycyclohexanone | intracellular | 4.2.1.44 | MetaCyc_GHLD_4063_MONOMER | -
MNXR62606_i | H2O + Asn-tRNA(Asn) ⇌ 2 H(+) + L-asparagine zwitterion + tRNA(Asn) | intracellular | 3.1.1.29 | MetaCyc_GHLD_97_MONOMER | -
MNXR49662_i | cellodextrin ⇌ cellulose + H2O | intracellular | 3.2.1.4 | MetaCyc_GHLD_479_MONOMER or MetaCyc_GHLD_702_MONOMER or MetaCyc_GHLD_707_MONOMER or MetaCyc_GHLD_977_MONOMER or MetaCyc_GHLD_1466_MONOMER or MetaCyc_GHLD_1540_MONOMER or MetaCyc_GHLD_1624_MONOMER or MetaCyc_GHLD_1728_MONOMER or MetaCyc_GHLD_2558_MONOMER or MetaCyc_GHLD_3273_MONOMER or MetaCyc_GHLD_3377_MONOMER or MetaCyc_GHLD_3498_MONOMER or MetaCyc_GHLD_3623_MONOMER or MetaCyc_GHLD_3697_MONOMER or MetaCyc_GHLD_3921_MONOMER or MetaCyc_GHLD_4116_MONOMER or MetaCyc_GHLD_4125_MONOMER or MetaCyc_GHLD_4146_MONOMER or MetaCyc_GHLD_4158_MONOMER | -
MNXR61873_i | H2O + N-substituted aminoacyl-tRNA ⇌ an N-substituted amino acid + polynucleotide | intracellular | 3.1.1.29 | MetaCyc_GHLD_97_MONOMER | -
RXN-14006 | S-methyl-5-thio-D-ribulose 1-phosphate(2-) ⇌ 1-methylthio-xylulose 5-phosphate: C6H11O7PS | intracellular | - | - | -
MNXR23435_i | ethanol + phosphate ⇌ ethyl phosphate(2-) + H2O | intracellular | 3.1.3.1 | MetaCyc_GHLD_3874_MONOMER | -
MNXR48354_i | a tRNA pseudouridine38-40 ⇌ a tRNA uridine38-40 | intracellular | 5.4.99.12 | MetaCyc_GHLD_2331_MONOMER or MetaCyc_GHLD_3873_MONOMER | -
MNXR61838_i | ATP + double-stranded DNA ⇌ a negatively supercoiled DNA + ADP + phosphate | intracellular | 5.99.1.3 | MetaCyc_GHLD_6_MONOMER or MetaCyc_GHLD_7_MONOMER or MetaCyc_GHLD_8_MONOMER | -
MNXR20040_i | a negatively supercoiled DNA ⇌ a relaxed DNA | intracellular | 5.99.1.2 | MetaCyc_GHLD_1830_MONOMER | -
MNXR20792_i | (S)-4,5-dihydroxypentane-2,3-dione ⇌ (2S,4S)-2-methyl-2,4-dihydroxydihydrofuran-3-one | intracellular | - | - | -
MNXR20794_i | H2O + (2S,4S)-2-methyl-2,4-dihydroxydihydrofuran-3-one ⇌ (2S,4S)-2-methyl-2,3,3,4-tetrahydroxytetrahydrofuran | intracellular | - | - | -
MNXR49336_i | peptidylproline (ω = 180) ⇌ peptidylproline (ω = 0) | intracellular | 5.2.1.8 | MetaCyc_GHLD_91_MONOMER or MetaCyc_GHLD_620_MONOMER or MetaCyc_GHLD_1869_MONOMER or MetaCyc_GHLD_4118_MONOMER | -
MNXR300_i: D-arabinose-5-phosphate aldose-ketose-isomerase | D-arabinose 5-phosphate ⇌ D-ribulose 5-phosphate(2-) | intracellular | 5.3.1.13 | MetaCyc_GHLD_1821_MONOMER | -
MNXR22398_i | 2,3-diketogulonate ⇌ 2-carboxy-L-xylonolactone | intracellular | - | - | -
MNXR22399_i | H2O + 2-carboxy-L-xylonolactone ⇌ H(+) + 2-carboxy-L-threo-pentonate | intracellular | - | - | -
MNXR22400_i | cyclic- 3,4-O-oxalyl-L-threonate ⇌ cyclic-2,3-O-oxalyl-L-threonate | intracellular | - | - | -
MNXR24138_i | a DNA containing a apyrimidinic site ⇌ a damaged DNA pyrimidine | intracellular | 4.2.99.18 | MetaCyc_GHLD_383_MONOMER or MetaCyc_GHLD_1781_MONOMER or MetaCyc_GHLD_3703_MONOMER | -
MNXR20028_i | a 3'-terminal unsaturated sugar + a 5'-phosphopolynucleotide ⇌ a DNA containing abasic site | intracellular | 4.2.99.18 | MetaCyc_GHLD_383_MONOMER or MetaCyc_GHLD_1781_MONOMER or MetaCyc_GHLD_3703_MONOMER | -
MNXR24256_i | beta-L-rhamnopyranose ⇌ alpha-L-rhamnopyranose | intracellular | 5.1.3.-, 5.1.3.n3 | MetaCyc_GHLD_3831_MONOMER | -
MNXR20666_i | H2O + a protein-L-tyrosine phosphate ⇌ a [protein]-L-tyrosine + phosphate | intracellular | 3.1.3.48 | MetaCyc_GHLD_2044_MONOMER or MetaCyc_GHLD_3714_MONOMER | -
MNXR37040_i: beta-Lactamhydrolase | beta-lactam + H2O ⇌ a substituted β-amino acid | intracellular | 3.5.2.6 | MetaCyc_GHLD_185_MONOMER or MetaCyc_GHLD_550_MONOMER or MetaCyc_GHLD_673_MONOMER or MetaCyc_GHLD_923_MONOMER or MetaCyc_GHLD_1302_MONOMER or MetaCyc_GHLD_2318_MONOMER or MetaCyc_GHLD_2390_MONOMER or MetaCyc_GHLD_2652_MONOMER or MetaCyc_GHLD_2656_MONOMER or MetaCyc_GHLD_3137_MONOMER or MetaCyc_GHLD_3545_MONOMER or MetaCyc_GHLD_3926_MONOMER or MetaCyc_GHLD_3997_MONOMER or MetaCyc_GHLD_307_MONOMER or MetaCyc_GHLD_3383_MONOMER or MetaCyc_GHLD_3385_MONOMER | -
MNXR20822_i | a (R)-3-hydroxycerotoyl-[acp] ⇌ a trans-hexacos-2-enoyl-[acp] + H2O | intracellular | 2.3.1.- | - | -
MNXR9339_i | H2O + adenosylcobalamin 5'-phosphate ⇌ adenosylcobalamin + phosphate | intracellular | 3.1.3.73 | MetaCyc_GHLD_1007_MONOMER | -
MNXR62102_i | ATP + cob(I)yrinate a,c-diamide ⇌ adenosylcob(III)yrinate a,c-diamide + triphosphate(4-) | intracellular | 2.5.1.17 | MetaCyc_GHLD_1054_MONOMER | -
MNXR63871_i | ADP + single-stranded DNA + phosphate ⇌ a supercoiled duplex DNA + ATP | intracellular | - | MetaCyc_GHLD_1555_MONOMER or MetaCyc_GHLD_1952_MONOMER or MetaCyc_GHLD_2017_MONOMER or MetaCyc_GHLD_2365_MONOMER or MetaCyc_GHLD_3577_MONOMER or MetaCyc_GHLD_3610_MONOMER | -
MNXR10991_i | H(+) + N-carbamoylglycine ⇌ hydantoin + H2O | intracellular | 3.5.2.2 | MetaCyc_GHLD_1694_MONOMER | -
MNXR24087_i | H2O + a protein L-serine phosphate ⇌ a [protein]-L-serine + phosphate | intracellular | 3.1.3.- | MetaCyc_GHLD_1221_MONOMER or MetaCyc_GHLD_1222_MONOMER or MetaCyc_GHLD_3495_MONOMER | -
MNXR24544_i | a (R)-3-hydroxylignoceroyl-[acp] ⇌ a trans-tetracos-2-enoyl-[acp] + H2O | intracellular | 2.3.1.- | - | -
MNXR24494_i | a (R)-3-hydroxyarachidoyl-[acp] ⇌ a trans-eicos-2-enoyl-[acp] + H2O | intracellular | 2.3.1.- | - | -
MNXR20567_i | H(+) + N-acetyl-D-glucosamine 6-phosphate + ADP ⇌ N-acetyl-beta-D-glucosamine + ATP | intracellular | 2.7.1.59 | MetaCyc_GHLD_3098_MONOMER | -
MNXR15511_i: R03979 | H2O + aryl dialkyl phosphate ⇌ phenol + dialkyl phosphate | intracellular | 3.1.8.1 | MetaCyc_GHLD_223_MONOMER or MetaCyc_GHLD_367_MONOMER or MetaCyc_GHLD_2499_MONOMER or MetaCyc_GHLD_3220_MONOMER | -
MNXR59435_i: Arylsulfate:phenol sulfotransferase | aryl sulfate + phenol ⇌ aryl sulfate + phenol | intracellular | 2.8.2.22 | MetaCyc_GHLD_2415_MONOMER | -
MNXR58524_i: 3'-Phosphoadenylylsulfate:phenol sulfotransferase | phenol + 3'-phosphoadenosine-5'-phosphosulfate ⇌ aryl sulfate + adenosine 3',5'-bisphosphate | intracellular | 2.8.2.1 | MetaCyc_GHLD_2415_MONOMER | -
MNXR59230_i: aryl-sulfate sulfohydrolase | H(+) + phenol + sulfate ⇌ aryl sulfate + H2O | intracellular | 3.1.6.1 | MetaCyc_GHLD_122_MONOMER or MetaCyc_GHLD_130_MONOMER or MetaCyc_GHLD_1733_MONOMER or MetaCyc_GHLD_2105_MONOMER or MetaCyc_GHLD_2110_MONOMER | -
MNXR62275_i | H(+) + 6-sulfatoxymelatonin + adenosine 3',5'-bisphosphate ⇌ 3'-phosphoadenosine-5'-phosphosulfate + 6-hydroxymelatonin | intracellular | 2.8.2.1 | MetaCyc_GHLD_2415_MONOMER | -
MNXR20941_i | H(+) + adenosine 3',5'-bisphosphate + thyroxine sulfate(1-) ⇌ 3'-phosphoadenosine-5'-phosphosulfate + thyroxine | intracellular | 2.8.2.1 | MetaCyc_GHLD_2415_MONOMER | -
MNXR1767_i | H(+) + dopamine 3-O-sulfate + adenosine 3',5'-bisphosphate ⇌ dopamine + 3'-phosphoadenosine-5'-phosphosulfate | intracellular | 2.8.2.1 | MetaCyc_GHLD_2415_MONOMER | -
MNXR21030_i | H(+) + serotonin O-sulfate + adenosine 3',5'-bisphosphate ⇌ serotonin + 3'-phosphoadenosine-5'-phosphosulfate | intracellular | 2.8.2.1 | MetaCyc_GHLD_2415_MONOMER | -
MNXR62276_i | H(+) + N-acetyl-serotonin sulfate + adenosine 3',5'-bisphosphate ⇌ 3'-phosphoadenosine-5'-phosphosulfate + N-acetylserotonin | intracellular | 2.8.2.1 | MetaCyc_GHLD_2415_MONOMER | -
MNXR5132_i | H(+) + adenosine 3',5'-bisphosphate + triiodothyronine sulfate ⇌ 3,3',5-triiodo-L-thyronine + 3'-phosphoadenosine-5'-phosphosulfate | intracellular | 2.8.2.1 | MetaCyc_GHLD_2415_MONOMER | -
MNXR21033_i | H(+) + 5-hydroxytryptophol sulfate + adenosine 3',5'-bisphosphate ⇌ 3'-phosphoadenosine-5'-phosphosulfate + 5-hydroxytryptophol | intracellular | 2.8.2.1 | MetaCyc_GHLD_2415_MONOMER | -
AMINOPARATHION-PHOSPHATASE-RXN | amino-parathion: C10H16NO3PS + H2O ⇌ H(+) + diethylthiophosphate + 4-aminophenol | intracellular | - | MetaCyc_GHLD_223_MONOMER or MetaCyc_GHLD_367_MONOMER or MetaCyc_GHLD_2499_MONOMER or MetaCyc_GHLD_3220_MONOMER | -
MNXR23433_i | H2O + parathion-methyl ⇌ 2 H(+) + dimethylthiophosphate + 4-nitrophenolate | intracellular | 3.1.8.1 | MetaCyc_GHLD_223_MONOMER or MetaCyc_GHLD_367_MONOMER or MetaCyc_GHLD_2499_MONOMER or MetaCyc_GHLD_3220_MONOMER | -
MNXR24194_i | a DNA segment ⇌ a DNA segment in reverse orientation | intracellular | 5.99.1.- | MetaCyc_GHLD_803_MONOMER or MetaCyc_GHLD_1243_MONOMER | -
MNXR32942_i | aldehydo-D-xylose ⇌ D-xylulose | intracellular | 5.3.1.5 | MetaCyc_GHLD_278_MONOMER or MetaCyc_GHLD_660_MONOMER or MetaCyc_GHLD_1208_MONOMER or MetaCyc_GHLD_1495_MONOMER or MetaCyc_GHLD_1538_MONOMER or MetaCyc_GHLD_4095_MONOMER or MetaCyc_GHLD_3065_MONOMER | -
MNXR5372_i | H(+) + D-xylulose 5-phosphate(2-) + ADP ⇌ ATP + D-xylulose | intracellular | 2.7.1.17 | MetaCyc_GHLD_3064_MONOMER | -
MNXR63934_i | protoporphyrinogen(2-) + 3 a menaquinone ⇌ 3 a menaquinol + Protoporphyrin | intracellular | 1.3.5.3 | - | -
MNXR52112_i | succinate(2-) + a menaquinone ⇌ a menaquinol + fumarate(2-) | intracellular | 1.3.5.4 | - | -
MNXR22505_i | L-canavanine + fumarate(2-) ⇌ canavaninosuccinate | intracellular | 4.3.2.1 | MetaCyc_GHLD_2279_MONOMER | -
MNXR36979_i | N-acyl-D-glucosamine 6-phosphate ⇌ an N-acyl-D-mannosamine 6-phosphate | intracellular | 5.1.3.9 | MetaCyc_GHLD_2447_MONOMER or MetaCyc_GHLD_3053_MONOMER | -
MNXR36219_i | 2'-deoxynucleoside 5'-phosphate (0) + ADP ⇌ ATP + deoxyribonucleoside | intracellular | 2.7.1.145 | MetaCyc_GHLD_1124_MONOMER | -
MNXR20037_i | a cis-Δ3-decenoyl-[acp] ⇌ a trans-Δ2-decenoyl-[acp] | intracellular | 5.3.3.14 | - | -
MNXR62348_i | a peptidoglycan dimer (meso-diaminopimelate containing) + 2 H2O ⇌ a peptidoglycan with D,D cross-links (meso-diaminopimelate containing) + 2 D-alanine zwitterion + Undecaprenyl diphosphate | intracellular | 3.4.16.4 | MetaCyc_GHLD_1182_MONOMER | -
MNXR21182_i | 4 H2O + 2 a peptidoglycan dimer (mycobacteria) ⇌ H(+) + a peptidoglycan with D,D cross-links (mycobacteria) + 4 D-alanine zwitterion + ω, mono-trans,octa-cis-decaprenyl diphosphate | intracellular | - | MetaCyc_GHLD_2021_MONOMER | -
MNXR21372_i | H(+) + ω, mono-trans,octa-cis-decaprenyl diphosphate + a peptidoglycan dimer (mycobacteria) ⇌ 2 N-acetylglucosamine--N-acetylmuramyl-(pentapeptide) pyrophosphoryl-decaprenol | intracellular | 2.4.1.- | MetaCyc_GHLD_2021_MONOMER | -
MNXR21181_i | 4 H2O + 2 a peptidoglycan dimer (mycobacteria) ⇌ H(+) + a peptidoglycan with L,D cross-links (mycobacteria) + 4 D-alanine zwitterion + ω, mono-trans,octa-cis-decaprenyl diphosphate | intracellular | - | - | -
MNXR61525_i | undecaprenyldiphosphonato-N-acetyl-(N-acetylglucosaminyl)muramoyl-L-alanyl-gamma-D-glutamyl-L-lysyl-D-alanyl-D-alanine + peptidoglycan ⇌ peptidoglycan + Undecaprenyl diphosphate | intracellular | 2.4.1.129 | MetaCyc_GHLD_184_MONOMER or MetaCyc_GHLD_1182_MONOMER | -
MNXR62355_i | H(+) + a peptidoglycan dimer (tetrapeptide) + Undecaprenyl diphosphate ⇌ 2 N-acetylmuramoyl-L-alanyl-D-isoglutaminyl-N-(β-D-asparaginyl)-L-lysyl-D-alanine-diphosphoundecaprenyl-N-acetylglucosamine | intracellular | 2.4.1.129 | MetaCyc_GHLD_184_MONOMER or MetaCyc_GHLD_1182_MONOMER | -
MNXR62347_i | H(+) + a peptidoglycan dimer (S. aureus) + Undecaprenyl diphosphate ⇌ 2 undecaprenyldiphospho-N-acetyl-(N-acetylglucosaminyl)muramoyl-L-alanyl-D-isoglutaminyl-(glycyl)5-L-lysyl-D-alanyl-D-alanine | intracellular | 2.4.1.129 | MetaCyc_GHLD_184_MONOMER or MetaCyc_GHLD_1182_MONOMER | -
MNXR63920_i | H(+) + a peptidoglycan dimer (meso-diaminopimelate containing) + Undecaprenyl diphosphate ⇌ 2 N-acetylmuramoyl-L-alanyl-D-glutamyl-meso-2,6-diaminopimelyl-D-alanyl-D-alanine-diphosphoundecaprenyl-N-acetylglucosamine | intracellular | 2.4.1.129 | MetaCyc_GHLD_184_MONOMER or MetaCyc_GHLD_1182_MONOMER | -
MNXR62357_i | H(+) + a peptidoglycan dimer (E. faeciums) + Undecaprenyl diphosphate ⇌ 2 N-acetylmuramoyl-L-alanyl-D-isoglutaminyl-N-(β-D-asparaginyl)-L-lysyl-D-alanyl-D-alanine-diphosphoundecaprenyl-N-acetylglucosamine | intracellular | 2.4.1.129 | MetaCyc_GHLD_184_MONOMER or MetaCyc_GHLD_1182_MONOMER | -
MNXR24228_i | GlcNAc-1,6-anhMurNAc-L-Ala-γ-D-Glu-DAP-D-Ala + H2O ⇌ N-acetyl-β-D-glucosamine(anhydrous)-N-acetylmuramate + L-alanyl-gamma-D-glutamyl-meso-diaminopimelate-D-alanine | intracellular | 3.5.1.28 | MetaCyc_GHLD_777_MONOMER or MetaCyc_GHLD_1460_MONOMER or MetaCyc_GHLD_2249_MONOMER or MetaCyc_GHLD_2484_MONOMER or MetaCyc_GHLD_2935_MONOMER | -
MNXR63873_i | single-stranded DNA ⇌ a short RNA Segment | intracellular | 2.7.7.- | MetaCyc_GHLD_2964_MONOMER | -
MNXR62124_i | (S)-4,5-dihydroxypentane-2,3-dione ⇌ (2R,4S)-2-methyl-2,4-dihydroxydihydrofuran-3-one | intracellular | - | - | -
MNXR62125_i | H2O + (2R,4S)-2-methyl-2,4-dihydroxydihydrofuran-3-one ⇌ (2R,4S)-2-methyltetrahydrofuran-2,3,3,4-tetrol | intracellular | - | - | -
MNXR19002_i: D-glycero-beta-D-manno-heptose-7-phosphate aldose-ketose-isomerase | sedoheptulose 7-phosphate(2-) ⇌ D-glycero-D-manno-heptose 7-phosphate | intracellular | 5.3.1.28 | MetaCyc_GHLD_2417_MONOMER or MetaCyc_GHLD_2801_MONOMER | -
MNXR19655_i | DNA combined with exogenous DNA to form a recombinational junction ⇌ resolution of recombinational junction formation of two intact strands | intracellular | 3.1.22.4 | MetaCyc_GHLD_2751_MONOMER or MetaCyc_GHLD_1614_MONOMER | -
MNXR55552_i | H(+) + guanosine 3',5'-bis(diphosphate) + AMP ⇌ ATP + GDP(2-) | intracellular | 2.7.6.5 | MetaCyc_GHLD_1196_MONOMER | -
MNXR63988_i | H2O + dGDP + an oxidized NrdH glutaredoxin-like protein ⇌ GDP(2-) + a reduced NrdH glutaredoxin-like protein | intracellular | 1.17.4.- | - | -
MNXR62119_i | CDP + an oxidized NrdH glutaredoxin-like protein ⇌ H2O + dCDP + a reduced NrdH glutaredoxin-like protein | intracellular | 1.17.4.- | - | -
MNXR63986_i | UDP + a reduced NrdH glutaredoxin-like protein ⇌ H2O + dUDP + an oxidized NrdH glutaredoxin-like protein | intracellular | 1.17.4.- | - | -
MNXR63987_i | H2O + dADP + an oxidized NrdH glutaredoxin-like protein ⇌ ADP + a reduced NrdH glutaredoxin-like protein | intracellular | 1.17.4.- | - | -
MNXR56468_i: Nucleoside-2',3'-cyclic-phosphate 3'-nucleotidohydrolase | H2O + a nucleoside 2',3'-cyclic phosphate ⇌ H(+) + nucleoside 3'-phosphate | intracellular | 3.1.4.16 | MetaCyc_GHLD_2706_MONOMER | -
MNXR24505_i | H2O + a trans-docos-2-enoyl-[acp] ⇌ a (R)-3-hydroxybehenoyl-[acp] | intracellular | 4.2.1.- | - | -
RXN-14026 | CMP + H2O ⇌ cytidine + phosphate | intracellular | - | MetaCyc_GHLD_355_MONOMER or MetaCyc_GHLD_3411_MONOMER | -
MNXR59119_i: ATP:protein phosphotransferase | ATP + protein polypeptide chain ⇌ a phosphoprotein + ADP | intracellular | 2.7.1.13, 2.7.11.1, 2.7.11.10, 2.7.11.11, 2.7.11.12, 2.7.11.13, 2.7.11.17, 2.7.11.21, 2.7.11.22, 2.7.11.24, 2.7.11.25, 2.7.11.30, 2.7.11.8, 2.7.11.9, 2.7.12.1, 2.7.12.2 | MetaCyc_GHLD_1223_MONOMER or MetaCyc_GHLD_1254_MONOMER or MetaCyc_GHLD_2611_MONOMER or MetaCyc_GHLD_2612_MONOMER or MetaCyc_GHLD_2629_MONOMER | -
MNXR11325_i | H(+) + GMP(3-) + adenosylcobalamin 5'-phosphate ⇌ adenosylcobinamide-GDP + alpha-ribazole 5'-phosphate(2-) | intracellular | 2.7.8.26 | MetaCyc_GHLD_1008_MONOMER | -
MNXR20475_i | H(+) + a kanamycin-3-phosphate + ADP ⇌ kanamycins + ATP | intracellular | 2.7.1.95 | MetaCyc_GHLD_375_MONOMER or MetaCyc_GHLD_2577_MONOMER | -
BIOMASS_REACTION | glycine + L-tyrosine zwitterion + L-aspartate(1-) + L-lysinium(1+) + L-threonine zwitterion + L-isoleucine zwitterion + L-leucine zwitterion + L-valine zwitterion + L-argininium(1+) + L-asparagine zwitterion + glutamate(1-) + L-glutamine zwitterion + L-proline + L-histidine zwitterion + L-alanine zwitterion + L-serine + L-cysteine zwitterion + L-methionine zwitterion + L-phenylalanine + L-tryptophan zwitterion + AMP + GMP(3-) + CMP + UMP(2-) + dAMP + dGMP(2-) + dCMP(2-) + dTMP + glycogen + ATP → ADP + phosphate + biomass | biomass | - | - | -
MNXR24798_i | a prenyl-P-P-GlcNAc-ManNAc-P-Gro-(P-Gro)n + CDP-glycerol(2-) ⇌ a prenyl-P-P-GlcNAc-ManNAc-P-Gro-(P-Gro)n + CMP | intracellular | 2.7.8.12 | MetaCyc_GHLD_2403_MONOMER | -
MNXR62052_i | a 2-deoxy-D-ribosyl-base + nucleobase ⇌ a 2-deoxy-D-ribosyl-base + nucleobase | intracellular | 2.4.2.6 | MetaCyc_GHLD_3637_MONOMER | -
MNXR20341_i | H2O + long chain polyphosphate ⇌ long chain polyphosphate + phosphate | intracellular | 3.6.1.11 | MetaCyc_GHLD_1113_MONOMER | -
MNXR20651_i | ATP + long chain polyphosphate ⇌ long chain polyphosphate + ADP | intracellular | 2.7.4.1 | MetaCyc_GHLD_1114_MONOMER | -